Phosphatidylethanolamine Biosynthesis PE(22:0/18:2(10E,12Z)+=O(9)) (SMP0127532, PW129151)

Organism: Homo sapiens
Category: Metabolite Pathway / Metabolic

Description:
Phosphatidylethanolamines (PE) are a class of phospholipids that incorporate a phosphoric acid headgroup into a diacylglycerol backbone. They are the second most abundant phospholipid in eukaryotic cell membranes, and contrary to phosphatidylcholine, it is concentrated with phosphatidylserine in the cell membrane's inner leaflet. In Homo sapiens, there exist two phosphatidylethanolamine biosynthesis pathways. In the visualization, all enzymes that are dark green in colour are membrane-localized. The first pathway synthesizes phosphatidylethanolamine from ethanolamine via the Kennedy pathway. First, the cytosol-localized enzyme choline/ethanolamine kinase catalyzes the conversion of choline into phosphocholine. Second, choline-phosphate cytidylyltransferase, localized to the endoplasmic reticulum membrane, catalyzes the conversion of phosphocholine to CDP-choline. Last, choline/ethanolaminephosphotransferase catalyzes phosphatidylcholine biosynthesis from CDP-choline. It requires either magnesium or manganese ions as cofactors. Phosphatidylethanolamine is also synthesized from phosphatidylserine at the mitochondrial inner membrane by phosphatidylserine decarboxylase. Phosphatidylserine, itself, is synthesized using a base-exchange reaction with phosphatidylcholine. This reaction is catalyzed by phosphatidylserine synthase which is located in the endoplasmic reticulum membrane.

Reactions among these elements:
1. Ethanolamine + Adenosine triphosphate => O-Phosphoethanolamine + Adenosine diphosphate + Hydrogen Ion; enzyme: Choline/ethanolamine kinase (CHKA)
2. Cytidine triphosphate + O-Phosphoethanolamine => Pyrophosphate + CDP-ethanolamine; enzyme: Ethanolamine-phosphate cytidylyltransferase (PCYT2)

Proteins:
Choline/ethanolamine kinase (CHKB, Q9Y259); Ethanolamine-phosphate cytidylyltransferase (PCYT2, Q99447); PhosphatidylSerine SYnthase; Choline/EthanolaminePhosphoTransferase

Genes in the diagram:
CHKA, PTDSS1, PISD, CEPT1

Metabolites:
Adenosine diphosphate; Adenosine triphosphate; Carbon dioxide; CDP-ethanolamine; Choline; Cytidine monophosphate; Cytidine triphosphate; Ethanolamine; Hydrogen Ion; L-Serine; O-Phosphoethanolamine; Phosphatidylcholine; Pyrophosphate

References:
PMID 22791820, PMID 10893425, PMID 19915674, PMID 1618328, PMID 16554811, PMID 15489334, PMID 9083101, PMID 14702039